O-glycan degradation in Streptococcus mutans S1B
Subsystem of AGORA2 Streptococcus mutans S1B, a genome-scale metabolic model of Streptococcus mutans S1B, version 2.01. It holds 5 reactions and 2 genes.

reaction | equation | compartment | EC | gene rule | PMID
GD1BS: GD1b synthase | CMP-N-acetyl-beta-neuraminate(2-) + ganglioside GM1 ⇌ CMP + GD1b + proton | cytosol | - | SMU102_RS04620 | -
GD2S: GD2 synthase | N-Acetyl-D-galactosaminyl-1,4-beta-N-acetylneuraminyl-2,3-alpha-D- galactosyl-1,4-beta-D-glucosylceramide + CMP-N-acetyl-beta-neuraminate(2-) ⇌ CMP + GD2 + proton | cytosol | - | SMU102_RS04620 | -
GQ1S: GQ1 synthase | CMP-N-acetyl-beta-neuraminate(2-) + GT1a ⇌ CMP + GQ1 + proton | cytosol | - | SMU102_RS04620 | -
GT1BS: GT1b synthase | CMP-N-acetyl-beta-neuraminate(2-) + N-acetylneuraminosyl-D-galactosyl-N-acetyl-D-galactosaminyl-(N-acetylneuraminosyl)-D-galactosyl-D-glucosylceramide dianion ⇌ CMP + GT1b + proton | cytosol | - | SMU102_RS04620 | -
NEU23: Sialidase, Cytosol (Neu2) | GT1b + Water → N-acetylneuraminate + GD1b | cytosol | - | SMU102_RS07080 | -